One subsystem of Path2Models BMID000000140427, a genome-scale metabolic model of Escherichia coli (strain K12 / W3110 / ATCC 27325 / DSM 5911): 42 reactions and 61 genes.
The model assigns no subsystems; reactions are grouped by the KEGG pathway of their KEGG reaction, so a group may be only a fragment of its pathway. Arrows are two-way because the pipeline did not curate directions.

reaction | equation | compartment | EC | gene rule | PMID
Acetyl-CoA:acetyl-CoA C-acetyltransferase | CoA + acetoacetyl-CoA(4-) ⇌ 2 acetyl-CoA(4-) | intracellular | 2.3.1.16, 2.3.1.9 | Y75_p2187 or Y75_p2778 | -
acetyl-CoA:enzyme N6-(dihydrolipoyl)lysine S-acetyltransferase | dihydrolipoylprotein + acetyl-CoA(4-) ⇌ CoA + [Dihydrolipoyllysine-residue acetyltransferase] S-acetyldihydrolipoyllysine | intracellular | 2.3.1.12 | Y75_p0112 or Y75_p0111 or Y75_p0113 | -
R03270 | H(+) + [Dihydrolipoyllysine-residue acetyltransferase] S-acetyldihydrolipoyllysine + Thiamine diphosphate ⇌ 2-Hydroxyethyl-ThPP + Enzyme N6-(lipoyl)lysine | intracellular | 1.2.4.1 | Y75_p0111 or Y75_p0112 or Y75_p0113 | -
pyruvate:thiamin diphosphate acetaldehydetransferase (decarboxylating) | H(+) + H(+) + pyruvate + Thiamine diphosphate ⇌ CO(2) + 2-Hydroxyethyl-ThPP | intracellular | 1.2.4.1, 2.2.1.6, 4.1.1.1 | Y75_p0111 or Y75_p0077 or Y75_p0078 or Y75_p3406 or Y75_p3503 or Y75_p3504 or Y75_p0112 or Y75_p0113 | -
ATP:oxaloacetate carboxy-lyase (transphosphorylating;phosphoenolpyruvate-forming) | CO(2) + ADP + phosphoenolpyruvate ⇌ ATP + oxaloacetate | intracellular | 4.1.1.49 | Y75_p3773 or Y75_p3232 | -
(S)-malate:NAD+ oxidoreductase | H(+) + NADH(2-) + oxaloacetate ⇌ NAD(+) + (S)-malate | intracellular | 1.1.1.299, 1.1.1.37, 1.1.1.38 | Y75_p3156 | -
(S)-malate hydro-lyase (fumarate-forming) | H2O + fumarate(2-) ⇌ (S)-malate | intracellular | 4.2.1.2 | Y75_p1587 or Y75_p1588 or Y75_p4009 | -
(S)-malate:NAD+ oxidoreductase (decarboxylating) | NAD(+) + (S)-malate ⇌ NADH(2-) + CO(2) + pyruvate | intracellular | 1.1.1.38, 1.1.1.39, 1.1.1.40, 4.1.1.3 | Y75_p1455 or Y75_p2415 | -
phosphate:oxaloacetate carboxy-lyase (adding phosphate;phosphoenolpyruvate-forming) | H(+) + oxaloacetate + phosphate ⇌ CO(2) + H2O + phosphoenolpyruvate | intracellular | 4.1.1.31 | Y75_p3232 or Y75_p3773 | -
(S)-Malate:NADP+ oxidoreductase(oxaloacetate-decarboxylating) | CO(2) + pyruvate + NADPH ⇌ NADP(+) + (S)-malate | intracellular | 1.1.1.38, 1.1.1.39, 1.1.1.40, 4.1.1.3 | Y75_p2415 | -
(S)-Malate:(acceptor) oxidoreductase | H(+) + FAD + (S)-malate ⇌ H(+) + FADH2 + oxaloacetate | intracellular | 1.1.5.4, 1.1.99.16 | Y75_p2171 | -
(S)-Lactate:oxaloacetate oxidoreductase | pyruvate + (S)-malate ⇌ (S)-lactate + oxaloacetate | intracellular | 1.1.99.7 | Y75_p3569 | -
(S)-lactaldehyde:NAD+ oxidoreductase | H2O + (S)-lactaldehyde + NAD(+) ⇌ 2 H(+) + NADH(2-) + (S)-lactate | intracellular | 1.2.1.-, 1.2.1.21, 1.2.1.22 | Y75_p1391 | -
(S)-Lactate:ferricytochrome-c 2-oxidoreductase | 2 H(+) + pyruvate + 2 ferrocytochrome c ⇌ (S)-lactate + 2 ferricytochrome c | intracellular | 1.1.2.3 | Y75_p3569 | -
(S)-Lactate:NAD+ oxidoreductase | H(+) + NADH(2-) + pyruvate ⇌ (S)-lactate + NAD(+) | intracellular | 1.1.1.27 | Y75_p3569 | -
enzyme N6-(dihydrolipoyl)lysine:NAD+ oxidoreductase | H(+) + NADH(2-) + Enzyme N6-(lipoyl)lysine ⇌ dihydrolipoylprotein + NAD(+) | intracellular | 1.8.1.4 | Y75_p0113 or Y75_p0705 or Y75_p0706 or Y75_p0111 or Y75_p0112 | -
acetaldehyde:NAD+ oxidoreductase (CoA-acetylating) | H(+) + NADH(2-) + acetyl-CoA(4-) ⇌ CoA + acetaldehyde + NAD(+) | intracellular | 1.2.1.10 | Y75_p0340 or Y75_p1213 or Y75_p2407 | -
pyruvaldehyde:NAD+ oxidoreductase | H2O + methylglyoxal + NAD(+) ⇌ 2 H(+) + NADH(2-) + pyruvate | intracellular | 1.2.1.22, 1.2.1.23, 1.2.1.8 | Y75_p1391 | -
(R)-Lactate:NAD+ oxidoreductase | H(+) + NADH(2-) + pyruvate ⇌ (R)-lactate + NAD(+) | intracellular | 1.1.1.28 | Y75_p1357 or Y75_p2095 | -
(R)-S-Lactoylglutathione hydrolase | H(+) + (R)-lactate + glutathione ⇌ (R)-S-lactoylglutathionate(1-) + H2O | intracellular | 3.1.2.6 | Y75_p0203 | -
(R)-S-Lactoylglutathione methylglyoxal-lyase (isomerizing) | methylglyoxal + glutathione ⇌ (R)-S-lactoylglutathionate(1-) | intracellular | 4.4.1.5 | Y75_p1628 | -
(R)-Lactaldehyde:NAD+ oxidoreductase | H(+) + NADH(2-) + methylglyoxal ⇌ NAD(+) + (R)-lactaldehyde | intracellular | 1.1.1.21, 1.1.1.78, 1.1.1.79 | Y75_p1002 | -
ATP:pyruvate 2-O-phosphotransferase | pyruvate + ATP ⇌ H(+) + ADP + phosphoenolpyruvate | intracellular | 2.7.1.40 | Y75_p1651 or Y75_p1830 or Y75_p2471 or Y75_p1677 | -
ATP:pyruvate,water phosphotransferase | H2O + pyruvate + ATP ⇌ 2 H(+) + AMP + phosphoenolpyruvate + phosphate | intracellular | 2.7.9.2 | Y75_p1677 or Y75_p1651 or Y75_p1830 | -
NTP:pyruvate O2-phosphotransferase | pyruvate + ribonucleoside triphosphate ⇌ ribonucleoside diphosphate + phosphoenolpyruvate | intracellular | 2.7.1.40 | Y75_p1651 or Y75_p1830 or Y75_p1677 | -
GTP:oxaloacetate carboxy-lyase (adding GTP;phosphoenolpyruvate-forming) | H(+) + oxaloacetate + GTP ⇌ CO(2) + GDP(2-) + phosphoenolpyruvate | intracellular | 4.1.1.32 | Y75_p3232 or Y75_p3773 | -
pyruvate:ubiquinone oxidoreductase | H2O + pyruvate + Ubiquinone ⇌ CO(2) + acetate + Ubiquinol | intracellular | 1.2.5.1 | Y75_p0844 | -
ATP:acetate phosphotransferase | acetyl phosphate(2-) + ADP ⇌ acetate + ATP | intracellular | 2.7.2.1, 2.7.2.15 | Y75_p2262 | -
ATP:acetate adenylyltransferase | H(+) + acetate + ATP ⇌ diphosphate(3-) + acetyl AMP | intracellular | 6.2.1.1 | Y75_p3956 | -
acetyl adenylate:CoA acetyltransferase | H(+) + AMP + acetyl-CoA(4-) ⇌ CoA + acetyl AMP | intracellular | 6.2.1.1 | Y75_p3956 | -
diphosphate:acetate phosphotransferase | acetyl phosphate(2-) + phosphate ⇌ diphosphate(3-) + acetate | intracellular | 2.7.2.12 | Y75_p2262 | -
Acetyl phosphate phosphohydrolase | H2O + acetyl phosphate(2-) ⇌ H(+) + acetate + phosphate | intracellular | 3.6.1.7 | Y75_p0940 | -
Acetate:CoA ligase (ADP-forming) | CoA + acetate + ATP ⇌ acetyl-CoA(4-) + ADP + phosphate | intracellular | 6.2.1.13 | Y75_p3956 | -
acetyl-CoA:3-methyl-2-oxobutanoate C-acetyltransferase (thioester-hydrolysing, carboxymethyl-forming) | H2O + acetyl-CoA(4-) + 3-methyl-2-oxobutanoate ⇌ H(+) + CoA + (2S)-2-isopropylmalate(2-) | intracellular | 2.3.3.13, 4.1.3.12 | Y75_p0074 | -
acetyl-CoA:phosphate acetyltransferase | CoA + acetyl phosphate(2-) ⇌ acetyl-CoA(4-) + phosphate | intracellular | 2.3.1.8 | Y75_p2263 or Y75_p2410 | -
Acetyl-CoA:formate C-acetyltransferase | CoA + pyruvate ⇌ acetyl-CoA(4-) + formate | intracellular | 1.97.1.4, 2.3.1.54 | Y75_p0796 or Y75_p0875 or Y75_p3037 or Y75_p3237 or Y75_p0111 or Y75_p0112 or Y75_p0113 | -
acetyl-CoA:glyoxylate C-acetyltransferase (thioester-hydrolysing, carboxymethyl-forming) | H2O + acetyl-CoA(4-) + glyoxylate ⇌ H(+) + CoA + (S)-malate | intracellular | 2.3.3.9, 4.1.3.2 | Y75_p2904 or Y75_p3901 | -
(S)-malate:NADP+ oxidoreductase | H(+) + oxaloacetate + NADPH ⇌ NADP(+) + (S)-malate | intracellular | 1.1.1.299, 1.1.1.82 | Y75_p3156 | -
Acetyl-CoA:carbon-dioxide ligase (ADP-forming) | H(+) + malonyl-CoA(5-) + ADP + phosphate ⇌ acetyl-CoA(4-) + ATP + bicarbonate | intracellular | 6.4.1.2 | Y75_p0181 or Y75_p2282 or Y75_p3173 or Y75_p3174 | -
pyruvate:ferredoxin 2-oxidoreductase (CoA-acetylating) | H(+) + CO(2) + reduced ferredoxin + acetyl-CoA(4-) ⇌ CoA + oxidized ferredoxin + pyruvate | intracellular | 1.2.7.-, 1.2.7.1 | Y75_p0111 or Y75_p0112 or Y75_p0113 or Y75_p0796 or Y75_p0875 or Y75_p3037 or Y75_p3237 or Y75_p1354 | -
ITP:oxaloacetate carboxy-lyase (adding ITP; phosphoenolpyruvate-forming) | H(+) + CO(2) + phosphoenolpyruvate + IDP ⇌ ITP(3-) + oxaloacetate | intracellular | 4.1.1.32, 4.1.1.49 | Y75_p3232 or Y75_p3773 | -
Succinate:ubiquinone oxidoreductase | succinate(2-) + Ubiquinone ⇌ Ubiquinol + fumarate(2-) | intracellular | 1.3.5.1 | Y75_p0701 or Y75_p0702 or Y75_p0703 or Y75_p0704 or Y75_p4040 or Y75_p4041 or Y75_p4042 or Y75_p4043 | -

Subsystem: Pyruvate metabolism